10-trans-heptadecenoyl-CoA degradation (reductase-dependent, yeast) in an organism or community that the file does not name
Subsystem of filtered-Reactions.tbl (DriesClose/Validation-PaRMMoSaHN), a genome-scale metabolic model of an organism or community that the file does not name. It holds 19 reactions and 2 genes.

reaction | equation | compartment | EC | gene rule | PMID
Succinyl-CoA:acetyl-CoA C-acyltransferase | CoA + 3-Oxoadipyl-CoA -> Acetyl-CoA + Succinyl-CoA | cytosol | 2.3.1.9, 2.3.1.16 | MAHDIM_08525 or MAHDIM_10125 | -
acetyl-CoA:propanoyl-CoA 2-C-acetyltransferase | Acetyl-CoA + Propionyl-CoA <-> CoA + 2-Methylacetoacetyl-CoA | cytosol | 2.3.1.9, 2.3.1.16 | MAHDIM_08525 or MAHDIM_10125 | -
butanoyl-CoA:acetyl-CoA C-butanoyltransferase | Acetyl-CoA + Butyryl-CoA <-> CoA + 3-Oxohexanoyl-CoA | cytosol | 2.3.1.9, 2.3.1.16 | MAHDIM_08525 or MAHDIM_10125 | -
Octanoyl-CoA:acetyl-CoA C-acyltransferase | Acetyl-CoA + Octanoyl-CoA <-> CoA + 3-Oxodecanoyl-CoA | cytosol | 2.3.1.9, 2.3.1.16 | MAHDIM_08525 or MAHDIM_10125 | -
myristoyl-CoA:acetylCoA C-myristoyltransferase | Acetyl-CoA + Myristoyl-CoA <-> CoA + 3-Oxopalmitoyl-CoA | cytosol | 2.3.1.9, 2.3.1.16 | MAHDIM_08525 or MAHDIM_10125 | -
Decanoyl-CoA:acetyl-CoA C-acyltransferase | Acetyl-CoA + Decanoyl-CoA <-> CoA + 3-Oxododecanoyl-CoA | cytosol | 2.3.1.9, 2.3.1.16 | MAHDIM_08525 or MAHDIM_10125 | -
Hexanoyl-CoA:acetyl-CoA C-acyltransferase | Acetyl-CoA + Hexanoyl-CoA <-> CoA + 3-Oxooctanoyl-CoA | cytosol | 2.3.1.9, 2.3.1.16 | MAHDIM_08525 or MAHDIM_10125 | -
rxn03796 | CoA + Benzoyl acetyl-CoA <-> H+ + Acetyl-CoA + Benzoyl-CoA | cytosol | 2.3.1.9, 2.3.1.16 | MAHDIM_08525 or MAHDIM_10125 | -
Acyl-CoA:acetyl-CoA C-acyltransferase | Acetyl-CoA + Acyl-CoA <-> CoA + 3-Oxoacyl-CoA | cytosol | 2.3.1.9, 2.3.1.16 | MAHDIM_08525 or MAHDIM_10125 | -
Lauroyl-CoA:acetyl-CoA C-acyltransferase | Acetyl-CoA + Lauroyl-CoA <-> CoA + 3-Oxotetradecanoyl-CoA | cytosol | 2.3.1.9, 2.3.1.16 | MAHDIM_08525 or MAHDIM_10125 | -
rxn07681 | Acetyl-CoA + OPC6-CoA <-> CoA + 3-Oxo-OPC8-CoA | cytosol | 2.3.1.9, 2.3.1.16 | MAHDIM_08525 or MAHDIM_10125 | -
rxn07685 | Acetyl-CoA + OPC4-CoA <-> CoA + 3-Oxo-OPC6-CoA | cytosol | 2.3.1.9, 2.3.1.16 | MAHDIM_08525 or MAHDIM_10125 | -
rxn07689 | Acetyl-CoA + (+)-7-Isojasmonic acid CoA <-> CoA + 3-Oxo-OPC4-CoA | cytosol | 2.3.1.9, 2.3.1.16 | MAHDIM_08525 or MAHDIM_10125 | -
rxn07727 | Acetyl-CoA + (4Z,7Z,10Z,13Z,16Z,19Z)-Docosahexaenoyl-CoA <-> CoA + (6Z,9Z,12Z,15Z,18Z,21Z)-3-Oxotetracosahexa-6,9,12,15,18,21-enoyl-CoA | cytosol | 2.3.1.9, 2.3.1.16 | MAHDIM_08525 or MAHDIM_10125 | -
rxn07743 | Acetyl-CoA + (4Z,7Z,10Z,13Z,16Z)-Docosapentaenoyl-CoA <-> CoA + (6Z,9Z,12Z,15Z,18Z)-3-Oxotetracosapenta-6,9,12,15,18-enoyl-CoA | cytosol | 2.3.1.9, 2.3.1.16 | MAHDIM_08525 or MAHDIM_10125 | -
7-methyl-3-oxo-6-octenoyl-CoA:acetyl-CoA C-acyltransferase | CoA + 7-Methyl-3-oxo-6-octenoyl-CoA <-> Acetyl-CoA + 5-Methylhex-4-enoyl-CoA | cytosol | 2.3.1.9, 2.3.1.16 | MAHDIM_08525 or MAHDIM_10125 | -
3-methylcrotonyl-CoA:acetyl-CoA C-acyltransferase | CoA + 5-Methyl-3-oxo-4-hexenoyl-CoA <-> H+ + Acetyl-CoA + Dimethylacryloyl-CoA | cytosol | 2.3.1.9, 2.3.1.16 | MAHDIM_08525 or MAHDIM_10125 | -
acetyl-CoA C-acyltransferase, putative / 3-ketoacyl-CoA thiolase, putative | CoA + 3alpha,7alpha-Dihydroxy-5beta-24-oxocholestanoyl-CoA -> Propionyl-CoA + Chenodeoxyglycocholoyl-CoA | cytosol | 2.3.1.9, 2.3.1.16 | MAHDIM_08525 or MAHDIM_10125 | -
3-ketoacyl-CoA thiolase | CoA + 3-Oxostearoyl-CoA -> H+ + Acetyl-CoA + Palmitoyl-CoA | cytosol | 2.3.1.9, 2.3.1.16 | MAHDIM_08525 or MAHDIM_10125 | -

Genes: MAHDIM_08525, MAHDIM_10125